Cardiolipin Biosynthesis CL(10:0/14:1(11Z)/20:1(13Z)/22:0) (PW004458)

Organism: Saccharomyces cerevisiae S288C
Source: YMDB

Proteins
Probable 1-acyl-sn-glycerol-3-phosphate acyltransferase (SLC1, YDL052C, P33333); Glycerol-3-phosphate O-acyltransferase 1 (GPT1, YBL011W, P32784); Glycerol-3-phosphate O-acyltransferase 2 (GPT2, YKR067W, P36148); Lysophospholipid acyltransferase (ALE1, YOR175C, Q08548); CDP-diacylglycerol--glycerol-3-phosphate 3-phosphatidyltransferase (PGS1, YCL004W, P25578); Phosphatidate cytidylyltransferase (CDS1, YBR029C, P38221); Cardiolipin synthase (CRD1, YDL142C, Q07560); Lipase 5 (TGL5, YOR081C, Q12043); Lipase 4 (TGL4, YKR089C, P36165); Phosphatidylglycerophosphatase GEP4, mitochondrial (GEP4, YHR100C, P38812); Taz1p (N1NWI7); Cld1p (N1P9W4); Mitochondrial distribution and morphology protein 35 (MDM35, YKL053C-A, O60200); Mitochondrial distribution and morphology protein 10 (MDM10, YAL010C, P18409); Maintenance of mitochondrial morphology protein 1 (MMM1, YLL006W, P41800); Mitochondrial distribution and morphology protein 34 (MDM34, YGL219C, P53083); Phosphatidate cytidylyltransferase, mitochondrial (TAM41, YGR046W, P53230); Protein UPS1, mitochondrial (UPS1, YLR193C, Q05776); Lysophosphatidic acid:oleoyl-CoA acyltransferase 1 (LOA1, YPR139C, Q06508); Mitochondrial distribution and morphology protein 12 (MDM12, YOL009C, Q92328)

Metabolites
Coenzyme A; Glycerol 3-phosphate; Pyrophosphate; LPA(16:0/0:0); Cytidine triphosphate; Palmityl-CoA; Dihydroxyacetone phosphate; Cytidine monophosphate; NADPH; NADP; hexadec-2-enoyl-CoA; palmitoyl-CoA; hydron; water; phosphate; PA(16:0/16:1(9Z)); CL(10:0/14:1(11Z)/20:1(13Z)/22:0); 1-MLCL(0:0/16:0/16:0/16:0); 2-MLCL(16:0/16:0/16:0/0:0); CDP-DG(10:0/14:1(11Z)); CDP-DG(20:1(13Z)/22:0); PA(10:0/14:1(11Z)); PGP(16:0/16:0); PG(16:0/16:0); Glycerone phosphate

Reactions of these enzymes among the pathway's metabolites
1. PA(10:0/14:1(11Z)) + Hydrogen Ion + Cytidine triphosphate => Pyrophosphate + CDP-DG(10:0/14:1(11Z)); enzyme: Phosphatidate cytidylyltransferase (CDS1), Phosphatidate cytidylyltransferase, mitochondrial (TAM41)
2. CDP-DG(10:0/14:1(11Z)) + Glycerol 3-phosphate => PGP(16:0/16:0) + Hydrogen Ion + Cytidine monophosphate; enzyme: CDP-diacylglycerol--glycerol-3-phosphate 3-phosphatidyltransferase (PGS1)
3. PGP(16:0/16:0) + water => phosphate + PG(16:0/16:0); enzyme: Phosphatidylglycerophosphatase GEP4, mitochondrial (GEP4)
4. PG(16:0/16:0) + CDP-DG(20:1(13Z)/22:0) => Cytidine monophosphate + Hydrogen Ion + CL(10:0/14:1(11Z)/20:1(13Z)/22:0); enzyme: Cardiolipin synthase (CRD1)
5. CL(10:0/14:1(11Z)/20:1(13Z)/22:0) => 1-MLCL(0:0/16:0/16:0/16:0); enzyme: Cld1p (N1P9W4)
6. 2-MLCL(16:0/16:0/16:0/0:0) => CL(10:0/14:1(11Z)/20:1(13Z)/22:0); enzyme: Taz1p (N1NWI7)